Pantothenate and CoA biosynthesis in Lacticaseibacillus paracasei subsp. paracasei Lpp123
Subsystem of Lactobacillus paracasei subsp. paracasei Lpp123 (Tjmoutinho/Lactobacillus), a genome-scale metabolic model of Lacticaseibacillus paracasei subsp. paracasei Lpp123. It holds 11 reactions and 8 genes.
The model file names no subsystems; reactions are grouped by the subsystem or pathway that their identifiers have in BiGG, VMH, KEGG or MetaCyc, so a group may be only a fragment of its pathway.

1. CoA:apo-[acyl-carrier-protein] pantetheinephosphotransferase, EC 2.7.8.-, 2.7.8.7
   CoA + apo-ACP ⇌ Adenosine 3-5-bisphosphate + ACP  (cytosol)
   Genes: 1256201_._3_._peg_._1263

2. ATP:pantothenate 4'-phosphotransferase, EC 2.7.1.33
   ATP + PAN ⇌ ADP + H+ + 4-phosphopantothenate  (cytosol)
   Genes: 1256201_._3_._peg_._1236 or 1256201_._3_._peg_._1236

3. (R)-4'-Phosphopantothenate:L-cysteine ligase, EC 6.3.2.5
   CTP + L-Cysteine + 4-phosphopantothenate → PPi + CMP + 2 H+ + (R)-4'-Phosphopantothenoyl-L-cysteine  (cytosol)
   Genes: 1256201_._3_._peg_._1650

4. ATP:pantothenate 4'-phosphotransferase, EC 2.7.1.33
   ATP + N-Pantothenoylcysteine ⇌ ADP + H+ + (R)-4'-Phosphopantothenoyl-L-cysteine  (cytosol)
   Genes: 1256201_._3_._peg_._1236

5. N-[(R)-4'-Phosphopantothenoyl]-L-cysteine carboxy-lyase, EC 4.1.1.36
   H+ + (R)-4'-Phosphopantothenoyl-L-cysteine → CO2 + Phosphopantetheine  (cytosol)
   Genes: 1256201_._3_._peg_._1650 and 1256201_._3_._peg_._1650

6. ATP:pantetheine-4'-phosphate adenylyltransferase, EC 2.7.7.3
   ATP + Phosphopantetheine ⇌ PPi + Dephospho-CoA  (cytosol)
   Genes: 1256201_._3_._peg_._2480

7. ATP:dephospho-CoA 3'-phosphotransferase, EC 2.7.1.24
   ATP + Dephospho-CoA → ADP + CoA + H+  (cytosol)
   Genes: 1256201_._3_._peg_._280

8. ATP:pantothenate 4'-phosphotransferase, EC 2.7.1.33, 2.7.1.34
   ATP + Pantetheine ⇌ ADP + H+ + Phosphopantetheine  (cytosol)
   Genes: 1256201_._3_._peg_._1236

9. (R)-4'-Phosphopantothenate:L-cysteine ligase, EC 6.3.2.5, 6.3.2.51
   ATP + L-Cysteine + 4-phosphopantothenate → PPi + AMP + 2 H+ + (R)-4'-Phosphopantothenoyl-L-cysteine  (cytosol)
   Genes: 1256201_._3_._peg_._1650

10. (R)-Pantoate:NADP+ 2-oxidoreductase, EC 1.1.1.169
   NADP + Pantoate ⇌ NADPH + H+ + 2-Dehydropantoate  (cytosol)
   Genes: (1256201_._3_._peg_._657 or 1256201_._3_._peg_._814) or (1256201_._3_._peg_._657 or 1256201_._3_._peg_._814)

11. 5,10-Methylenetetrahydrofolate:3-methyl-2-oxobutanoate hydroxymethyltransferase, EC 2.1.2.11
   H2O + 3-Methyl-2-oxobutanoate + 5-10-Methylenetetrahydrofolate ⇌ Tetrahydrofolate + 2-Dehydropantoate  (cytosol)
   Genes: 1256201_._3_._peg_._455